# Cardiolipin Biosynthesis CL(a-13:0/a-15:0/18:2(9Z,11Z)/a-15:0) (SMP0043969, PW044873)

Organism: Homo sapiens
Category: Disease

## Summary
Cardiolipin (CL) is an important component of the inner mitochondrial membrane where it constitutes about 20% of the total lipid composition. It is essential for the optimal function of numerous enzymes that are involved in mitochondrial energy metabolism. (Wikipedia) Cardiolipin biosynthesis occurs mainly in the mitochondria, but there also exists an alternative synthesis route for CDP-diacylglycerol that takes place in the endoplasmic reticulum. This second route may supplement this pathway. All membrane-localized enzymes are coloured dark green in the image. First, dihydroxyacetone phosphate (or glycerone phosphate) from glycolysis is used by the cytosolic enzyme glycerol-3-phosphate dehydrogenase [NAD(+)] to synthesize sn-glycerol 3-phosphate. Second, the mitochondrial outer membrane enzyme glycerol-3-phosphate acyltransferase esterifies an acyl-group to the sn-1 position of sn-glycerol 3-phosphate to form 1-acyl-sn-glycerol 3-phosphate (lysophosphatidic acid or LPA). Third, the enzyme 1-acyl-sn-glycerol-3-phosphate acyltransferase converts LPA into phosphatidic acid (PA or 1,2-diacyl-sn-glycerol 3-phosphate) by esterifying an acyl-group to the sn-2 position of the glycerol backbone. PA is then transferred to the inner mitochondrial membrane to continue cardiolipin synthesis. Fourth, magnesium-dependent phosphatidate cytidylyltransferase catalyzes the conversion of PA into CDP-diacylglycerol. Fifth, CDP-diacylglycerol--glycerol-3-phosphate 3-phosphatidyltransferase synthesizes phosphatidylglycerophosphate (PGP). Sixth, phosphatidylglycerophosphatase and protein-tyrosine phosphatase dephosphorylates PGP to form phosphatidylglycerol (PG). Last, cardiolipin synthase catalyzes the synthesis of cardiolipin by transferring a phosphatidyl group from a second CDP-diacylglycerol to PG. It requires a divalent metal cation cofactor. Newly synthesized cardiolipins undergo remodeling, a process carried out by the enzyme tafazzin. A mutated tafazzin gene disrupts this post-synthetic remodeling and causes Barth syndrome (BTHS), an X-linked human disease (PMID: 16973164). BTHS patients seem to lack acyl specificity and consequently, many potential cardiolipin species can exist (PMID: 16226238).

## Steps
1. NADH + Dihydroxyacetone phosphate + Hydrogen Ion => NAD + Glycerol 3-phosphate; catalyst: Glycerol-3-phosphate dehydrogenase [NAD(+)], cytoplasmic (GPD1)
2. Anteisotridecanoyl-CoA + Glycerol 3-phosphate => Coenzyme A + LPA(a-13:0/0:0); catalyst: Glycerol-3-phosphate acyltransferase 1, mitochondrial (GPAM)
3. Anteisopentadecanoyl-CoA + LPA(a-13:0/0:0) => Coenzyme A + PA(a-13:0/a-15:0); catalyst: 1-acyl-sn-glycerol-3-phosphate acyltransferase epsilon (AGPAT5)
4. Cytidine triphosphate + PA(a-13:0/a-15:0) => CDP-DG(a-13:0/a-15:0) + Pyrophosphate; catalyst: Phosphatidate cytidylyltransferase 2 (CDS2); EC 2.7.7.41
5. CDP-DG(a-13:0/a-15:0) + Glycerol 3-phosphate => Cytidine monophosphate + PGP(a-13:0/a-15:0); catalyst: CDP-diacylglycerol--glycerol-3-phosphate 3-phosphatidyltransferase, mitochondrial (PGS1); EC 2.7.8.5
6. Water + PGP(a-13:0/a-15:0) => PG(a-13:0/a-15:0) + Phosphate; catalyst: Phosphatidylglycerophosphatase and protein-tyrosine phosphatase 1 (PTPMT1)
7. PG(a-13:0/a-15:0) + CDP-DG(18:2(9Z,11Z)/a-15:0) => Cytidine monophosphate + CL(a-13:0/a-15:0/18:2(9Z,11Z)/a-15:0); catalyst: Cardiolipin synthase (CRLS1)

## Linked pathways
Glycolysis via Dihydroxyacetone phosphate

## Proteins
Phosphatidate cytidylyltransferase 2 (CDS2, O95674); Cardiolipin synthase (CRLS1, Q9UJA2); CDP-diacylglycerol--glycerol-3-phosphate 3-phosphatidyltransferase, mitochondrial (PGS1, Q32NB8); Glycerol-3-phosphate acyltransferase 1, mitochondrial (GPAM, Q9HCL2); Glycerol-3-phosphate dehydrogenase [NAD(+)], cytoplasmic (GPD1, P21695); Phosphatidylglycerophosphatase and protein-tyrosine phosphatase 1 (PTPMT1, Q8WUK0); 1-acyl-sn-glycerol-3-phosphate acyltransferase epsilon (AGPAT5, Q9NUQ2)

## Metabolites
Anteisopentadecanoyl-CoA; Anteisotridecanoyl-CoA; CDP-DG(18:2(9Z,11Z)/a-15:0); CDP-DG(a-13:0/a-15:0); CL(a-13:0/a-15:0/18:2(9Z,11Z)/a-15:0); Coenzyme A; Cytidine monophosphate; Cytidine triphosphate; Dihydroxyacetone phosphate; Glycerol 3-phosphate; Hydrogen Ion; LPA(a-13:0/0:0); NAD; NADH; PA(a-13:0/a-15:0); PG(a-13:0/a-15:0); PGP(a-13:0/a-15:0); Phosphate; Pyrophosphate; Water

## References
PMID 16678169, PMID 21173190, PMID 22409430, PMID 18238778, PMID 16460752, PMID 24549054, PMID 7772607, PMID 14702039, PMID 17974005